Fatty Acid Oxidation (SMP0374152)

Organism: Bacteroides plebeius
Category: Metabolite Pathway / Metabolic
Propagated by homology from SMP0000781

Description
Fatty acid oxidation is also known as beta-oxidation. The fatty acid oxidation pathway converts fatty acids into acetyl-CoA under both anaerobic and aerobic conditions. Enzymes in this pathway can process short and long chain fatty acids, both starting the conversion of acyl-CoA to enoyl-CoA. The pathway continues in a cycle, each turn removing two carbon atoms from the input acyl-CoA to produce acetyl-CoA and NADH. Fatty acids are an important source of energy because they can be reduced due to their anhydrous properties. In addition, fatty acid oxidation yields more energy when compared to carbohydrates.